Cardiolipin Biosynthesis CL(22:6(4Z,7Z,10Z,13Z,16Z,19Z)/20:5(5Z,8Z,11Z,14Z,17Z)/16:0/20:3(11Z,14Z,17Z)) (SMP0252669)

Organism: Homo sapiens
Category: Metabolite Pathway / Metabolic

Description:
Cardiolipin (CL) is an important component of the inner mitochondrial membrane where it constitutes about 20% of the total lipid composition. It is essential for the optimal function of numerous enzymes that are involved in mitochondrial energy metabolism (Wikipedia). Cardiolipin biosynthesis occurs mainly in the mitochondria, but there also exists an alternative synthesis route for CDP-diacylglycerol that takes place in the endoplasmic reticulum. This second route may supplement this pathway. All membrane-localized enzymes are coloured dark green in the image. First, dihydroxyacetone phosphate (or glycerone phosphate) from glycolysis is used by the cytosolic enzyme glycerol-3-phosphate dehydrogenase [NAD(+)] to synthesize sn-glycerol 3-phosphate. Second, the mitochondrial outer membrane enzyme glycerol-3-phosphate acyltransferase esterifies an acyl-group to the sn-1 position of sn-glycerol 3-phosphate to form 1-acyl-sn-glycerol 3-phosphate (lysophosphatidic acid or LPA). Third, the enzyme 1-acyl-sn-glycerol-3-phosphate acyltransferase converts LPA into phosphatidic acid (PA or 1,2-diacyl-sn-glycerol 3-phosphate) by esterifying an acyl-group to the sn-2 position of the glycerol backbone. PA is then transferred to the inner mitochondrial membrane to continue cardiolipin synthesis. Fourth, magnesium-dependent phosphatidate cytidylyltransferase catalyzes the conversion of PA into CDP-diacylglycerol. Fifth, CDP-diacylglycerol--glycerol-3-phosphate 3-phosphatidyltransferase synthesizes phosphatidylglycerophosphate (PGP). Sixth, phosphatidylglycerophosphatase and protein-tyrosine phosphatase dephosphorylates PGP to form phosphatidylglycerol (PG). Last, cardiolipin synthase catalyzes the synthesis of cardiolipin by transferring a phosphatidyl group from a second CDP-diacylglycerol to PG. It requires a divalent metal cation cofactor.

Proteins:
Glycerol-3-phosphate dehydrogenase [NAD(+)], cytoplasmic (GPD1, P21695); 1-Acyl-sn-glycerol-3-phosphate acyltransferase epsilon (AGPAT5, Q9NUQ2); Phosphatidate cytidylyltransferase 2 (CDS2, O95674); CDP-diacylglycerol--glycerol-3-phosphate 3-phosphatidyltransferase, mitochondrial (PGS1, Q32NB8); Phosphatidylglycerophosphatase and protein-tyrosine phosphatase 1 (PTPMT1, Q8WUK0); Cardiolipin synthase (CRLS1, Q9UJA2); Glycerol-3-phosphate acyltransferase

Genes in the diagram:
GPAM

Metabolites:
Coenzyme A; Cytidine monophosphate; Cytidine triphosphate; Dihydroxyacetone phosphate; Docosahexaenoyl-CoA; Eicosapentaenoyl-CoA; Glycerol 3-phosphate; Hydrogen Ion; LysoPA(22:6(4Z,7Z,10Z,13Z,16Z,19Z)/0:0); NAD; NADH; PA(22:6(4Z,7Z,10Z,13Z,16Z,19Z)/20:5(5Z,8Z,11Z,14Z,17Z)); PG(16:0/16:0); Phosphate; Pyrophosphate; Water

Reactions among these elements:
1. Dihydroxyacetone phosphate + NADH => Glycerol 3-phosphate + NAD; catalyst: Glycerol-3-phosphate dehydrogenase [NAD(+)], cytoplasmic (GPD1)
2. Docosahexaenoyl-CoA + Glycerol 3-phosphate => Coenzyme A + LysoPA(22:6(4Z,7Z,10Z,13Z,16Z,19Z)/0:0); catalyst: Glycerol-3-phosphate acyltransferase (GPAM)

References:
PMID 16678169, PMID 21173190, PMID 22409430, PMID 16460752, PMID 24549054, PMID 7772607, PMID 14702039, PMID 17974005